One subsystem of Achromobacter xylosoxidans NJ7201_G1323 (cristalzucsd/Achromobacter_xylosoxidans), a genome-scale metabolic model of Achromobacter xylosoxidans: 59 reactions and 45 genes.
The model file names no subsystems; reactions are grouped by the subsystem or pathway that their identifiers have in BiGG, VMH, KEGG or MetaCyc, so a group may be only a fragment of its pathway.

reaction | equation | compartment | EC | gene rule | PMID
Hydrogen sulfide oxidation | 2 O2 + Hydrogen sulfide → 2 H+ + Sulfate | cytoplasm | - | - | -
O2 transport via diffusion (periplasm) | O2 [periplasm] ⇌ O2 [cytoplasm] | several | - | none (spontaneous) | -
Enterochelin transport (secretion periplasm) | H+ [periplasm] + Enterochelin [periplasm] → H+ [cytoplasm] + Enterochelin [extracellular] | several | - | fig|85698.285.peg.5617 | -
Enterobactin Fe(III) binding (spontaneous) | Iron (Fe3+) + Enterochelin → Fe-enterobactin | extracellular | - | none (spontaneous) | -
Cyanide sulfurtransferase (periplasmic) | Hydrogen cyanide + Thiosulfate → Thiocyanate + H+ + Sulfite | periplasm | 2.8.1.1 | fig|85698.285.peg.4512 or fig|85698.285.peg.3129 | -
NO transport (diffusion) | Nitric oxide [periplasm] ⇌ Nitric oxide [cytoplasm] | several | - | none (spontaneous) | -
Nitrious oxide transport (diffusion) | Nitrous oxide [periplasm] ⇌ Nitrous oxide [cytoplasm] | several | - | none (spontaneous) | -
Ferroxidase | 4 Fe2+ + 4 H+ + O2 → 2 H2O + 4 Iron (Fe3+) | periplasm | 1.16.3.1 | fig|85698.285.peg.6004 | -
Iron (III) transport via ABC system (periplasm to cytoplasm) | ATP [cytoplasm] + H2O [cytoplasm] + Iron (Fe3+) [periplasm] → H+ [cytoplasm] + ADP [cytoplasm] + Phosphate [cytoplasm] + Iron (Fe3+) [cytoplasm] | several | 3.6.3.30 | - | -
Ferrichrome Fe(III)-loading reaction (spontaneous) | Ferrichrome minus Fe(III) + Iron (Fe3+) → Ferrichrome | extracellular | - | none (spontaneous) | -
Aerobactin Fe-loading reaction (spontaneous) | Aerobactin minus Fe3 + Iron (Fe3+) → Aerobactin | extracellular | - | none (spontaneous) | -
Ferroxamine Fe3-loading reaction (spontaneous) | Iron (Fe3+) + Ferroxamine minus Fe(3) → Generic ferrioxamine-Fe-III | extracellular | - | none (spontaneous) | -
Fe(III) hydroxamate Fe-loading reaction (spontaneaous) | Iron (Fe3+) + Fe(III)hydoxamate, unloaded → Fe(III)hydroxamate | extracellular | - | none (spontaneous) | -
Silver transport out via proton antiport | H+ [extracellular] + Silver [cytoplasm] → Silver [extracellular] + H+ [cytoplasm] | several | - | fig|85698.285.peg.206 and fig|85698.285.peg.2903 and fig|85698.285.peg.4848 | -
Iron (II) transport in via proton symport (periplasm) | Fe2+ [periplasm] + H+ [periplasm] → H+ [cytoplasm] + Fe2+ [cytoplasm] | several | - | fig|85698.285.peg.3641 | -
Coprogen Fe-loading reaction (spontaneaous) | Coprogen unloaded (no Fe(III)) + Iron (Fe3+) → Coprogen | extracellular | - | none (spontaneous) | -
Sodium proton antiporter (H:NA is 2) (periplasm) | 2 H+ [periplasm] + Sodium [cytoplasm] → 2 H+ [cytoplasm] + Sodium [periplasm] | several | - | fig|85698.285.peg.263 | -
Ammonia reversible transport (periplasm) | Ammonium [periplasm] ⇌ Ammonium [cytoplasm] | several | - | fig|85698.285.peg.1847 | -
Nitrate transport in via nitrite antiport (periplasm) | Nitrate [periplasm] + Nitrite [cytoplasm] → Nitrite [periplasm] + Nitrate [cytoplasm] | several | - | fig|85698.285.peg.3278 or fig|85698.285.peg.3277 | -
Phosphate transport via ABC system (uptake, periplasm) | ATP [cytoplasm] + H2O [cytoplasm] + Phosphate [periplasm] → H+ [cytoplasm] + ADP [cytoplasm] + 2 Phosphate [cytoplasm] | several | 3.6.3.27 | fig|85698.285.peg.1413 and fig|85698.285.peg.1411 and fig|85698.285.peg.1412 and fig|85698.285.peg.1414 | -
Tungstate transport via ABC system (periplasm) | ATP [cytoplasm] + Tungstate [periplasm] + H2O [cytoplasm] → H+ [cytoplasm] + ADP [cytoplasm] + Phosphate [cytoplasm] + Tungstate [cytoplasm] | several | 3.6.3.55 | fig|85698.285.peg.3900 and fig|85698.285.peg.3899 and fig|85698.285.peg.3898 | -
Molybdate transport via ABC system (periplasm) | ATP [cytoplasm] + Molybdate [periplasm] + H2O [cytoplasm] → H+ [cytoplasm] + ADP [cytoplasm] + Phosphate [cytoplasm] + Molybdate [cytoplasm] | several | 3.6.3.29 | fig|85698.285.peg.3900 and fig|85698.285.peg.3899 and fig|85698.285.peg.3898 | -
Nickel transport via ABC system (uptake, periplasm) | ATP [cytoplasm] + Nickel [periplasm] + H2O [cytoplasm] → H+ [cytoplasm] + Nickel [cytoplasm] + ADP [cytoplasm] + Phosphate [cytoplasm] | several | 3.6.3.24 | (fig|85698.285.peg.5112 and fig|85698.285.peg.1833 and fig|85698.285.peg.2931 and fig|85698.285.peg.3784 and fig|85698.285.peg.4697) or fig|85698.285.peg.5081 | -
Magnesium (Mg+2) ABC transporter (ubtake, periplasm) | ATP [cytoplasm] + Magnesium [periplasm] + H2O [cytoplasm] → H+ [cytoplasm] + Magnesium [cytoplasm] + ADP [cytoplasm] + Phosphate [cytoplasm] | several | 3.6.3.2 | fig|85698.285.peg.5081 | -
Magnesium (Mg+2) transport in/out via proton antiport (periplasm) | 2 H+ [cytoplasm] + Magnesium [periplasm] ⇌ 2 H+ [periplasm] + Magnesium [cytoplasm] | several | - | - | -
SO2 transport via diffusion (periplasm) | Sulfur dioxide [periplasm] ⇌ Sulfur dioxide [cytoplasm] | several | - | none (spontaneous) | -
Sodium transport out via proton antiport (cytoplasm to periplasm) | H+ [periplasm] + Sodium [cytoplasm] → H+ [cytoplasm] + Sodium [periplasm] | several | - | fig|85698.285.peg.4251 | -
Sulfate transport in via proton symport (periplasm to cytoplasm) | H+ [periplasm] + Sulfate [periplasm] → H+ [cytoplasm] + Sulfate [cytoplasm] | several | - | - | -
Zinc transport in via permease (no H+) | Zinc [periplasm] → Zinc [cytoplasm] | several | - | fig|85698.285.peg.719 | -
Nickel (+2) transport in via permease (no H+) | Nickel [periplasm] → Nickel [cytoplasm] | several | - | fig|85698.285.peg.3980 | -
Calcium / sodium antiporter (1:1) | Sodium [periplasm] + Calcium [cytoplasm] ⇌ Calcium [periplasm] + Sodium [cytoplasm] | several | - | - | -
Calcium (Ca+2) transport out via proton antiport (periplasm) | H+ [periplasm] + Calcium [cytoplasm] → Calcium [periplasm] + H+ [cytoplasm] | several | - | fig|85698.285.peg.4251 | -
Cobalt transport in via permease (no H+) | Co2+ [periplasm] → Co2+ [cytoplasm] | several | - | fig|85698.285.peg.3980 | -
Iron (+2) transport in via permease (no H+) | Fe2+ [periplasm] → Fe2+ [cytoplasm] | several | - | fig|85698.285.peg.719 | -
Manganese transport in via permease (no H+) | Manganese [periplasm] → Manganese [cytoplasm] | several | - | fig|85698.285.peg.719 | -
Magnesium (+2) transport in via diffusion | Magnesium [periplasm] → Magnesium [cytoplasm] | several | - | fig|85698.285.peg.5349 | -
Chloride transport out via proton antiport (2:1) (periplasm) | H+ [cytoplasm] + 2 Chloride [periplasm] → H+ [periplasm] + 2 Chloride [cytoplasm] | several | - | fig|85698.285.peg.19 | -
Fe(III)-(2,3-dihydroxybenzoylserine)3 reductase via NADPH | NADPH + 2 2-3-dihydroxybenzoylserine trimer-Fe-III → 3 H+ + 2 Fe2+ + NADP+ + 2 2-3-dihydroxybenzoylserine trimer | cytoplasm | - | fig|85698.285.peg.521 | -
Dicitrate Fe(III) binding (spontaneous) | 2 Citrate + Iron (Fe3+) → Fe(III)dicitrate | extracellular | - | none (spontaneous) | -
Fe-enterobactin reduction via nadph | NADPH + 2 Fe-enterobactin → H+ + 2 Fe2+ + NADP+ + 2 Enterochelin | cytoplasm | - | fig|85698.285.peg.521 | -
Selenatenate transport via ABC system (periplasm) | ATP [cytoplasm] + Selenate [periplasm] + H2O [cytoplasm] → H+ [cytoplasm] + ADP [cytoplasm] + Phosphate [cytoplasm] + Selenate [cytoplasm] | several | - | fig|85698.285.peg.3446 or fig|85698.285.peg.3445 | -
Phosphate reversible transport via symport (periplasm) | H+ [periplasm] + Phosphate [periplasm] → H+ [cytoplasm] + Phosphate [cytoplasm] | several | - | fig|85698.285.peg.1278 | -
Chloride ion transport in via diffusion (periplasm) | Chloride [periplasm] → Chloride [cytoplasm] | several | - | fig|85698.285.peg.19 | -
Phosphate export via facillated diffusion (periplasm) | Phosphate [cytoplasm] → Phosphate [periplasm] | several | - | fig|85698.285.peg.4516 | -
Ferric-dicitrate reductase via nadph | 2 Fe(III)dicitrate + NADPH → H+ + 2 Fe2+ + NADP+ + 4 Citrate | cytoplasm | - | fig|85698.285.peg.521 | -
Thiosulfate transport via ABC system (periplasm) | ATP [cytoplasm] + H2O [cytoplasm] + Thiosulfate [periplasm] → H+ [cytoplasm] + ADP [cytoplasm] + Phosphate [cytoplasm] + Thiosulfate [cytoplasm] | several | 3.6.3.25 | fig|85698.285.peg.4572 | -
Sulfate transport via ABC system (periplasm) | ATP [cytoplasm] + H2O [cytoplasm] + Sulfate [periplasm] → H+ [cytoplasm] + ADP [cytoplasm] + Phosphate [cytoplasm] + Sulfate [cytoplasm] | several | 3.6.3.25 | fig|85698.285.peg.4572 | -
FMNH2-dependent monooxygenase | O2 + Isethionic acid + Reduced FMN → H+ + Sulfite + H2O + FMN + Glycolaldehyde | cytoplasm | 1.14.14.5 | fig|85698.285.peg.5783 | -
FMNH2-dependent monooxygenase (ethanesulfonate) | O2 + Reduced FMN + Ethanesulfonate → H+ + Sulfite + H2O + FMN + Acetaldehyde | cytoplasm | - | fig|85698.285.peg.5783 | -
FMNH2-dependent monooxygenase (butanesulfonate) | O2 + Butanesulfonate + Reduced FMN → Butanal + H+ + Sulfite + H2O + FMN | cytoplasm | 1.14.14.5 | fig|85698.285.peg.5783 | -
FMNH2-dependent monooxygenase (sulfoacetate) | O2 + Sulfoacetate + Reduced FMN → H+ + Sulfite + Glyoxylate + H2O + FMN | cytoplasm | - | fig|85698.285.peg.5783 | -
FMNH2-dependent monooxygenase (methanesulfonate) | O2 + Reduced FMN + Methanesulfonate → H+ + Formaldehyde + Sulfite + H2O + FMN | cytoplasm | 1.14.14.34, 1.14.14.5 | fig|85698.285.peg.5783 | -
Potassium transport in via proton symport (periplasm) | H+ [periplasm] + Potassium [periplasm] → H+ [cytoplasm] + Potassium [cytoplasm] | several | - | fig|85698.285.peg.372 or fig|85698.285.peg.371 | -
Potassium transport out via proton antiport (periplasm) | H+ [periplasm] + Potassium [cytoplasm] → H+ [cytoplasm] + Potassium [periplasm] | several | - | fig|85698.285.peg.4251 or fig|85698.285.peg.4984 | -
Potassium ABC transporter (periplasm) | ATP [cytoplasm] + H2O [cytoplasm] + Potassium [periplasm] → H+ [cytoplasm] + ADP [cytoplasm] + Phosphate [cytoplasm] + Potassium [cytoplasm] | several | 3.6.3.10, 3.6.3.12 | fig|85698.285.peg.5023 and fig|85698.285.peg.5022 and (fig|85698.285.peg.5021 or fig|85698.285.peg.5021) | -
Copper (Cu+2) ABC transporter (periplasm) | ATP [cytoplasm] + Copper [cytoplasm] + H2O [cytoplasm] → Copper [periplasm] + H+ [cytoplasm] + ADP [cytoplasm] + Phosphate [cytoplasm] | several | 3.6.3.4 | fig|85698.285.peg.2095 or fig|85698.285.peg.3868 or fig|85698.285.peg.3868 | -
Copper transport in via permease (no H+) | Copper [periplasm] → Copper [cytoplasm] | several | - | fig|85698.285.peg.719 | -
Cadmium (Cd+2) ABC transporter (periplasm) | Cadmium [cytoplasm] + ATP [cytoplasm] + H2O [cytoplasm] → H+ [cytoplasm] + Cadmium [periplasm] + ADP [cytoplasm] + Phosphate [cytoplasm] | several | 3.6.3.46, 3.6.3.3 | fig|85698.285.peg.2095 | -
Cadmium (+2) transport in via permease (no H+) | Cadmium [periplasm] → Cadmium [cytoplasm] | several | - | fig|85698.285.peg.719 | -

Genes: fig|85698.285.peg.372, fig|85698.285.peg.371, fig|85698.285.peg.5617, fig|85698.285.peg.4512, fig|85698.285.peg.3129, fig|85698.285.peg.6004, fig|85698.285.peg.206, fig|85698.285.peg.2903, fig|85698.285.peg.4848, fig|85698.285.peg.3641, fig|85698.285.peg.5023, fig|85698.285.peg.5022, fig|85698.285.peg.5021, fig|85698.285.peg.263, fig|85698.285.peg.1847, fig|85698.285.peg.3278, fig|85698.285.peg.3277, fig|85698.285.peg.1413, fig|85698.285.peg.1411, fig|85698.285.peg.1412, fig|85698.285.peg.1414, fig|85698.285.peg.3900, fig|85698.285.peg.3899, fig|85698.285.peg.3898, fig|85698.285.peg.5112, fig|85698.285.peg.1833, fig|85698.285.peg.2931, fig|85698.285.peg.3784, fig|85698.285.peg.4697, fig|85698.285.peg.5081, fig|85698.285.peg.2095, fig|85698.285.peg.3868, fig|85698.285.peg.4251, fig|85698.285.peg.4984, fig|85698.285.peg.719, fig|85698.285.peg.3980, fig|85698.285.peg.5349, fig|85698.285.peg.19, fig|85698.285.peg.521, fig|85698.285.peg.3446, fig|85698.285.peg.3445, fig|85698.285.peg.1278, fig|85698.285.peg.4516, fig|85698.285.peg.4572, fig|85698.285.peg.5783

Subsystem: Inorganic Ion Transport and Metabolism